S55_minglc_871_04-11-2021 (andreas-wagner-uzh/community-assembly-2022): Transport (part 3 of 3)
Organism: an organism or community that the file does not name
775 reactions.
The model file names no subsystems; reactions are grouped by the subsystem or pathway that their identifiers have in BiGG, VMH, KEGG or MetaCyc, so a group may be only a fragment of its pathway.

536. ijo1366_T_ECOLI_1570_GTHRDabc2pp
   H2O [cytosol] + ATP [cytosol] + GSH [cytosol] → ADP [cytosol] + Phosphate [cytosol] + gthrd [periplasm] + H+ [cytosol]

537. ijo1366_T_ECOLI_1941_MALTTRtexi
   malttr [extracellular space] → malttr [periplasm]

538. ijo1366_T_ECOLI_1585_MALTTRabcpp
   H2O [cytosol] + ATP [cytosol] + malttr [periplasm] → ADP [cytosol] + Phosphate [cytosol] + H+ [cytosol] + malttr [cytosol]

539. T_ECOLI_282_DM_AACALD
   aacald [cytosol] → aacald [extracellular space]

540. ijo1366_T_ECOLI_1490_ALLtex
   all-D [extracellular space] ⇌ all-D [periplasm]

541. ijo1366_T_ECOLI_1491_ALLabcpp
   H2O [cytosol] + ATP [cytosol] + all-D [periplasm] → ADP [cytosol] + Phosphate [cytosol] + H+ [cytosol] + all-D [cytosol]

542. T_ECOLI_1783_GALCTNLtex
   galctn-L [extracellular space] ⇌ galctn-L [periplasm]

543. T_ECOLI_1784_GALCTNLt2pp
   H+ [periplasm] + galctn-L [periplasm] → H+ [cytosol] + galctn-L [cytosol]

544. ijo1366_T_ECOLI_1465_ACSERtpp
   O-Acetyl-L-serine [cytosol] → acser [periplasm]

545. ijo1366_T_ECOLI_2045_TREtex
   tre [extracellular space] ⇌ tre [periplasm]

546. ijo1366_T_ECOLI_2003_TREptspp
   Phosphoenolpyruvate [cytosol] + tre [periplasm] → Pyruvate [cytosol] + tre6p [cytosol]

547. ijo1366_T_ECOLI_1816_GLYBtex
   glyb [extracellular space] ⇌ glyb [periplasm]

548. ijo1366_T_ECOLI_1568_GLYBabcpp
   H2O [cytosol] + ATP [cytosol] + glyb [periplasm] → ADP [cytosol] + Phosphate [cytosol] + H+ [cytosol] + glyb [cytosol]

549. ijo1366_T_ECOLI_1817_GLYBt2pp
   H+ [periplasm] + glyb [periplasm] → H+ [cytosol] + glyb [cytosol]

550. ijo1366_ECOLI_1579_LIPACabcpp_nottransport
   H2O [cytosol] + ATP [cytosol] + Cold adapted KDO(2)-lipid (A) [cytosol] → ADP [cytosol] + Phosphate [cytosol] + H+ [cytosol] + lipa_cold [periplasm]

551. ECOLI_1931_CLIPAtex_nottransport
   lipa_cold [periplasm] → lipa_cold [extracellular space]

552. Cold lipid A transport via ABC system (periplasm to extracellular) (ijo1366_CLIPAabctex)
   H2O [cytosol] + ATP [cytosol] + lipa_cold [periplasm] → ADP [cytosol] + Phosphate [cytosol] + H+ [cytosol] + lipa_cold [extracellular space]

553. ijo1366_T_ECOLI_1741_FE3HOXtonex
   H+ [periplasm] + fe3hox [extracellular space] → H+ [cytosol] + fe3hox [periplasm]

554. ijo1366_T_ECOLI_1555_FE3HOXabcpp
   H2O [cytosol] + ATP [cytosol] + fe3hox [periplasm] → ADP [cytosol] + Phosphate [cytosol] + H+ [cytosol] + fe3hox [cytosol]

555. ijo1366_T_ECOLI_1869_PIt2rpp
   Phosphate [periplasm] + H+ [periplasm] ⇌ Phosphate [cytosol] + H+ [cytosol]

556. ijo1366_T_ECOLI_2006_PItex
   pi [extracellular space] ⇌ Phosphate [periplasm]

557. ijo1366_T_ECOLI_1939_MALTHXtexi
   malthx [extracellular space] → malthx [periplasm]

558. ijo1366_T_ECOLI_1583_MALTHXabcpp
   H2O [cytosol] + ATP [cytosol] + malthx [periplasm] → ADP [cytosol] + Phosphate [cytosol] + H+ [cytosol] + Maltohexaose [cytosol]

559. ijo1366_T_ECOLI_1688_CYTDtex
   cytd [extracellular space] ⇌ cytd [periplasm]

560. ijo1366_T_ECOLI_1690_CYTDt2rpp
   H+ [periplasm] + cytd [periplasm] ⇌ H+ [cytosol] + cytd [cytosol]

561. ijo1366_T_ECOLI_1689_CYTDt2pp
   H+ [periplasm] + cytd [periplasm] → H+ [cytosol] + cytd [cytosol]

562. ijo1366_T_ECOLI_1495_ANHGMtex
   anhgm [extracellular space] ⇌ anhgm [periplasm]

563. ijo1366_ECOLI_1496_AGMt2pp_nottransport
   H+ [periplasm] + anhgm [periplasm] → H+ [cytosol] + N-Acetyl-D-glucosamine(anhydrous)N-Acetylmuramic acid [cytosol]

564. ijo1366_T_ECOLI_2037_TCYNTtex
   tcynt [extracellular space] ⇌ tcynt [periplasm]

565. ijo1366_T_ECOLI_2047_TSULtex
   tsul [extracellular space] ⇌ tsul [periplasm]

566. ijo1366_T_ECOLI_1637_TSULabcpp
   H2O [cytosol] + ATP [cytosol] + tsul [periplasm] → ADP [cytosol] + Phosphate [cytosol] + H+ [cytosol] + tsul [cytosol]

567. ijo1366_T_ECOLI_1814_GLYALDtex
   glyald [extracellular space] ⇌ glyald [periplasm]

568. ijo1366_T_ECOLI_1815_GLYALDtpp
   glyald [periplasm] ⇌ glyald [cytosol]

569. ijo1366_T_ECOLI_2052_TYRtex
   tyr-L [extracellular space] ⇌ tyr-L [periplasm]

570. ijo1366_T_ECOLI_1886_TYRt2rpp
   H+ [periplasm] + tyr-L [periplasm] ⇌ H+ [cytosol] + L-Tyrosine [cytosol]

571. ijo1366_T_ECOLI_1834_GUAtex
   gua [extracellular space] ⇌ gua [periplasm]

572. ijo1366_T_ECOLI_1836_GUAtpp
   gua [periplasm] ⇌ gua [cytosol]

573. ijo1366_T_ECOLI_1835_GUAt2pp
   H+ [periplasm] + gua [periplasm] → H+ [cytosol] + gua [cytosol]

574. ijo1366_T_ECOLI_1404_2AGPE120tipp
   2agpe120 [periplasm] → 2-Acyl-sn-glycero-3-phosphoethanolamine (n-C12:0) [cytosol]

575. ijo1366_T_ECOLI_1919_INStex
   ins [extracellular space] ⇌ ins [periplasm]

576. ijo1366_T_ECOLI_1847_INSt2rpp
   H+ [periplasm] + ins [periplasm] ⇌ H+ [cytosol] + ins [cytosol]

577. ijo1366_T_ECOLI_1846_INSt2pp
   H+ [periplasm] + ins [periplasm] → H+ [cytosol] + ins [cytosol]

578. ijo1366_T_ECOLI_1482_DALAtex
   ala-D [extracellular space] ⇌ ala-D [periplasm]

579. ijo1366_T_ECOLI_1483_DALAt2pp
   H+ [periplasm] + ala-D [periplasm] → H+ [cytosol] + D-Alanine [cytosol]

580. ijo1366_T_ECOLI_1882_THYMt3pp
   H+ [periplasm] + thym [cytosol] → H+ [cytosol] + thym [periplasm]

581. ijo1366_T_ECOLI_1492_ALLTNtex
   alltn [extracellular space] ⇌ alltn [periplasm]

582. ijo1366_T_ECOLI_1493_ALLTNt2rpp
   H+ [periplasm] + alltn [periplasm] ⇌ H+ [cytosol] + alltn [cytosol]

583. ijo1366_T_ECOLI_1616_PG180abcpp
   H2O [cytosol] + ATP [cytosol] + Phosphatidylglycerol (dioctadecanoyl, n-C18:0) [cytosol] → ADP [cytosol] + Phosphate [cytosol] + H+ [cytosol] + pg180 [periplasm]

584. ijo1366_T_ECOLI_1771_G3PItex
   g3pi [extracellular space] ⇌ g3pi [periplasm]

585. ijo1366_T_ECOLI_1562_G3PIabcpp
   H2O [cytosol] + ATP [cytosol] + g3pi [periplasm] → ADP [cytosol] + Phosphate [cytosol] + H+ [cytosol] + g3pi [cytosol]

586. ijo1366_T_ECOLI_2038_THMtex
   thm [extracellular space] ⇌ thm [periplasm]

587. ijo1366_T_ECOLI_1635_THMabcpp
   H2O [cytosol] + ATP [cytosol] + thm [periplasm] → ADP [cytosol] + Phosphate [cytosol] + H+ [cytosol] + thm [cytosol]

588. ijo1366_T_ECOLI_1462_ACNAMtex
   acnam [extracellular space] ⇌ acnam [periplasm]

589. ijo1366_T_ECOLI_1463_ACNAMt2pp
   H+ [periplasm] + acnam [periplasm] → H+ [cytosol] + acnam [cytosol]

590. ijo1366_T_ECOLI_1980_NMNtex
   nmn [extracellular space] ⇌ nmn [periplasm]

591. ijo1366_T_ECOLI_1899_NMNt7pp
   H2O [cytosol] + nmn [periplasm] → H+ [cytosol] + ribose-5-phosphate [cytosol] + Nicotinamide [cytosol]

592. ijo1366_T_ECOLI_1981_NMNPtpp
   nmn [periplasm] → Nicotinamide ribonucleotide [cytosol]

593. ijo1366_T_ECOLI_1611_PG120abcpp
   H2O [cytosol] + ATP [cytosol] + Phosphatidylglycerol (didodecanoyl, n-C12:0) [cytosol] → ADP [cytosol] + Phosphate [cytosol] + H+ [cytosol] + pg120 [periplasm]

594. ijo1366_T_ECOLI_2059_UDPGLCURtex
   udpglcur [extracellular space] ⇌ udpglcur [periplasm]

595. T_ECOLI_270_DM_5DRIB
   5'-deoxyribose [cytosol] → 5'-deoxyribose [extracellular space]

596. ijo1366_T_ECOLI_2072_XYLtex
   xyl-D [extracellular space] ⇌ xyl-D [periplasm]

597. ijo1366_T_ECOLI_1640_XYLabcpp
   H2O [cytosol] + ATP [cytosol] + xyl-D [periplasm] → ADP [cytosol] + Phosphate [cytosol] + H+ [cytosol] + xyl-D [cytosol]

598. ijo1366_T_ECOLI_1894_XYLt2pp
   H+ [periplasm] + xyl-D [periplasm] → H+ [cytosol] + xyl-D [cytosol]

599. ijo1366_T_ECOLI_1411_2AGPG120tipp
   2agpg120 [periplasm] → 2-Acyl-sn-glycero-3-phosphoglycerol (n-C12:0) [cytosol]

600. ijo1366_T_ECOLI_2004_PHEtex
   phe-L [extracellular space] ⇌ phe-L [periplasm]

601. ijo1366_T_ECOLI_1868_PHEt2rpp
   phe-L [periplasm] + H+ [periplasm] ⇌ L-Phenylalanine [cytosol] + H+ [cytosol]

602. ijo1366_ECOLI_2055_UDCPPtppi_nottransport
   udcpp [periplasm] → Undecaprenylphosphate [cytosol]

603. ijo1366_T_ECOLI_1825_GLYCLTtex
   glyclt [extracellular space] ⇌ glyclt [periplasm]

604. ijo1366_T_ECOLI_1943_MANtex
   man [extracellular space] ⇌ man [periplasm]

605. ijo1366_T_ECOLI_1944_MANptspp
   Phosphoenolpyruvate [cytosol] + man [periplasm] → Pyruvate [cytosol] + man6p [cytosol]

606. ijo1366_T_ECOLI_1698_DDCAtexi
   ddca [extracellular space] → ddca [periplasm]

607. ijo1366_ECOLI_1530_FACOAL120t2pp_nottransport
   ATP [cytosol] + CoA [cytosol] + H+ [periplasm] + ddca [periplasm] → PPi [cytosol] + AMP [cytosol] + H+ [cytosol] + ddcacoa [cytosol]

608. ijo1366_T_ECOLI_1467_ADEtex
   ade [extracellular space] ⇌ ade [periplasm]

609. ijo1366_T_ECOLI_1468_ADEt2rpp
   H+ [periplasm] + ade [periplasm] ⇌ H+ [cytosol] + Adenine [cytosol]

610. ijo1366_T_ECOLI_1733_FE2tex
   fe2 [extracellular space] ⇌ Fe2+ [periplasm]

611. ijo1366_T_ECOLI_1551_FE2abcpp
   H2O [cytosol] + ATP [cytosol] + Fe2+ [periplasm] → ADP [cytosol] + Phosphate [cytosol] + Fe2+ [cytosol] + H+ [cytosol]

612. ijo1366_T_ECOLI_1732_FE2t3pp
   Fe2+ [cytosol] + H+ [periplasm] → Fe2+ [periplasm] + H+ [cytosol]

613. ijo1366_T_ECOLI_1735_FE2t2pp
   Fe2+ [periplasm] + H+ [periplasm] → Fe2+ [cytosol] + H+ [cytosol]

614. ijo1366_T_ECOLI_1734_FE2tpp
   Fe2+ [periplasm] → Fe2+ [cytosol]

615. ijo1366_T_ECOLI_1829_GSNtex
   gsn [extracellular space] ⇌ gsn [periplasm]

616. ijo1366_T_ECOLI_1830_GSNt2pp
   H+ [periplasm] + gsn [periplasm] → H+ [cytosol] + gsn [cytosol]

617. ijo1366_T_ECOLI_2068_XANtex
   xan [extracellular space] ⇌ xan [periplasm]

618. ijo1366_T_ECOLI_1892_XANt2pp
   H+ [periplasm] + xan [periplasm] → H+ [cytosol] + xan [cytosol]

619. ijo1366_T_ECOLI_2069_XANtpp
   xan [periplasm] ⇌ xan [cytosol]

620. ijo1366_T_ECOLI_2054_UACGAMtex
   uacgam [extracellular space] ⇌ uacgam [periplasm]

621. ijo1366_T_ECOLI_1699_DGMPtex
   dgmp [extracellular space] ⇌ dGMP [periplasm]

622. ijo1366_T_ECOLI_1767_G1Ptex
   g1p [extracellular space] ⇌ g1p [periplasm]

623. ijo1366_T_ECOLI_1623_PGP180abcpp
   H2O [cytosol] + ATP [cytosol] + Phosphatidylglycerophosphate (dioctadecanoyl, n-C18:0) [cytosol] → ADP [cytosol] + Phosphate [cytosol] + H+ [cytosol] + pgp180 [periplasm]

624. ijo1366_T_ECOLI_1643_BUTtex
   but [extracellular space] ⇌ but [periplasm]

625. ijo1366_T_ECOLI_1644_BUTt2rpp
   H+ [periplasm] + but [periplasm] ⇌ H+ [cytosol] + but [cytosol]

626. ijo1366_T_ECOLI_1600_PA160abcpp
   H2O [cytosol] + ATP [cytosol] + 1,2-dihexadecanoyl-sn-glycerol 3-phosphate [cytosol] → ADP [cytosol] + Phosphate [cytosol] + H+ [cytosol] + pa160 [periplasm]

627. ijo1366_T_ECOLI_1945_MAN6Ptex
   man6p [extracellular space] ⇌ man6p [periplasm]

628. ijo1366_T_ECOLI_1946_MAN6Pt6_2pp
   2 Phosphate [cytosol] + man6p [periplasm] → 2 Phosphate [periplasm] + man6p [cytosol]

629. ijo1366_T_ECOLI_2013_PROtex
   pro-L [extracellular space] ⇌ pro-L [periplasm]

630. ijo1366_T_ECOLI_1627_PROabcpp
   H2O [cytosol] + ATP [cytosol] + pro-L [periplasm] → ADP [cytosol] + Phosphate [cytosol] + H+ [cytosol] + L-Proline [cytosol]

631. ijo1366_T_ECOLI_2008_PPAtex
   ppa [extracellular space] ⇌ ppa [periplasm]

632. ijo1366_T_ECOLI_2036_TAURtex
   taur [extracellular space] ⇌ taur [periplasm]

633. ijo1366_T_ECOLI_1634_TAURabcpp
   H2O [cytosol] + ATP [cytosol] + taur [periplasm] → ADP [cytosol] + Phosphate [cytosol] + H+ [cytosol] + taur [cytosol]

634. ijo1366_T_ECOLI_1930_LEUtex
   leu-L [extracellular space] ⇌ leu-L [periplasm]

635. ijo1366_T_ECOLI_1578_LEUabcpp
   H2O [cytosol] + ATP [cytosol] + leu-L [periplasm] → ADP [cytosol] + Phosphate [cytosol] + H+ [cytosol] + L-Leucine [cytosol]

636. ijo1366_T_ECOLI_1854_LEUt2rpp
   H+ [periplasm] + leu-L [periplasm] ⇌ H+ [cytosol] + L-Leucine [cytosol]

637. ijo1366_T_ECOLI_1982_NOtex
   no [extracellular space] ⇌ no [periplasm]

638. ijo1366_T_ECOLI_1983_NOtpp
   no [periplasm] ⇌ no [cytosol]

639. ijo1366_T_ECOLI_1409_2AGPE180tipp
   2agpe180 [periplasm] → 2-Acyl-sn-glycero-3-phosphoethanolamine (n-C18:0) [cytosol]

640. ijo1366_T_ECOLI_1669_CPGNtonex
   H+ [periplasm] + cpgn [extracellular space] → H+ [cytosol] + cpgn [periplasm]

641. ijo1366_T_ECOLI_1541_CPGNabcpp
   H2O [cytosol] + ATP [cytosol] + cpgn [periplasm] → ADP [cytosol] + Phosphate [cytosol] + H+ [cytosol] + cpgn [cytosol]

642. ijo1366_T_ECOLI_1715_DTMPtex
   dtmp [extracellular space] ⇌ dtmp [periplasm]

643. ECOLI_1720_ENLIPAtex_nottransport
   enlipa [periplasm] → enlipa [extracellular space]

644. ijo1366_T_ECOLI_1484_ALAtex
   ala-L [extracellular space] ⇌ L-Alanine [periplasm]

645. ijo1366_T_ECOLI_1486_ALAt2pp
   L-Alanine [periplasm] + H+ [periplasm] → L-Alanine [cytosol] + H+ [cytosol]

646. ijo1366_T_ECOLI_1485_ALAabcpp
   H2O [cytosol] + ATP [cytosol] + L-Alanine [periplasm] → ADP [cytosol] + Phosphate [cytosol] + L-Alanine [cytosol] + H+ [cytosol]

647. ijo1366_T_ECOLI_1958_MNtex
   mn2 [extracellular space] ⇌ mn2 [periplasm]

648. ijo1366_T_ECOLI_1959_MN2tpp
   mn2 [periplasm] → Manganese [cytosol]

649. ijo1366_T_ECOLI_1861_MN2t3pp
   Manganese [cytosol] + H+ [periplasm] → mn2 [periplasm] + H+ [cytosol]

650. ijo1366_T_ECOLI_1862_MNt2pp
   mn2 [periplasm] + H+ [periplasm] → Manganese [cytosol] + H+ [cytosol]

651. ijo1366_T_ECOLI_1748_FEOXAMtonex
   H+ [periplasm] + feoxam [extracellular space] → H+ [cytosol] + feoxam [periplasm]

652. ijo1366_T_ECOLI_1558_FEOXAMabcpp
   H2O [cytosol] + ATP [cytosol] + feoxam [periplasm] → ADP [cytosol] + Phosphate [cytosol] + H+ [cytosol] + Generic ferrioxamine-Fe-III [cytosol]

653. ijo1366_T_ECOLI_1808_GLUtex
   glu-L [extracellular space] ⇌ glu-L [periplasm]

654. ijo1366_T_ECOLI_1567_GLUabcpp
   H2O [cytosol] + ATP [cytosol] + glu-L [periplasm] → ADP [cytosol] + Phosphate [cytosol] + L-Glutamate [cytosol] + H+ [cytosol]

655. ijo1366_T_ECOLI_1408_2AGPE161tipp
   2agpe161 [periplasm] → 2-Acyl-sn-glycero-3-phosphoethanolamine (n-C16:1) [cytosol]

656. ijo1366_T_ECOLI_1848_Kt3pp
   H+ [periplasm] + K+ [cytosol] → H+ [cytosol] + k [periplasm]

657. ijo1366_T_ECOLI_1614_PG160abcpp
   H2O [cytosol] + ATP [cytosol] + Phosphatidylglycerol (dihexadecanoyl, n-C16:0) [cytosol] → ADP [cytosol] + Phosphate [cytosol] + H+ [cytosol] + pg160 [periplasm]

658. ijo1366_T_ECOLI_1999_PACALDtex
   pacald [extracellular space] ⇌ pacald [periplasm]

659. ijo1366_T_ECOLI_1867_PACALDt2rpp
   H+ [periplasm] + pacald [periplasm] ⇌ H+ [cytosol] + pacald [cytosol]

660. ijo1366_T_ECOLI_1478_AKGtex
   akg [extracellular space] ⇌ akg [periplasm]

661. ijo1366_T_ECOLI_1479_AKGt2rpp
   akg [periplasm] + H+ [periplasm] ⇌ 2-Oxoglutarate [cytosol] + H+ [cytosol]

662. ijo1366_T_ECOLI_1605_PE140abcpp
   H2O [cytosol] + ATP [cytosol] + Phosphatidylethanolamine (ditetradecanoyl, n-C14:0) [cytosol] → ADP [cytosol] + Phosphate [cytosol] + H+ [cytosol] + pe140 [periplasm]

663. ijo1366_T_ECOLI_1446_ACtex
   ac [extracellular space] ⇌ ac [periplasm]

664. ijo1366_T_ECOLI_2021_RMNtex
   rmn [extracellular space] ⇌ rmn [periplasm]

665. ijo1366_T_ECOLI_1875_RMNtpp
   H+ [periplasm] + rmn [periplasm] → H+ [cytosol] + rmn [cytosol]

666. ijo1366_T_ECOLI_1736_FE3tex
   fe3 [extracellular space] ⇌ fe3 [periplasm]

667. ijo1366_T_ECOLI_1552_FE3abcpp
   H2O [cytosol] + ATP [cytosol] + fe3 [periplasm] → ADP [cytosol] + Phosphate [cytosol] + H+ [cytosol] + fe3 [cytosol]

668. ijo1366_T_ECOLI_1488_ALAALAtex
   alaala [extracellular space] ⇌ alaala [periplasm]

669. ijo1366_T_ECOLI_1489_ALAALAabcpp
   H2O [cytosol] + ATP [cytosol] + alaala [periplasm] → ADP [cytosol] + Phosphate [cytosol] + H+ [cytosol] + alaala [cytosol]

670. ijo1366_T_ECOLI_1960_MNLtex
   mnl [extracellular space] ⇌ mnl [periplasm]

671. ijo1366_T_ECOLI_1961_MNLptspp
   Phosphoenolpyruvate [cytosol] + mnl [periplasm] → Pyruvate [cytosol] + mnl1p [cytosol]

672. ijo1366_T_ECOLI_1661_CO2tex
   co2 [extracellular space] ⇌ co2 [periplasm]

673. ijo1366_T_ECOLI_1399_23CUMPtex
   23cump [extracellular space] ⇌ 23cump [periplasm]

674. ijo1366_ECOLI_1498_AGM4Pt2pp_nottransport
   H+ [periplasm] + anhgm4p [periplasm] → H+ [cytosol] + anhgm4p [cytosol]

675. ijo1366_T_ECOLI_1694_DCAtex
   dca [extracellular space] ⇌ dca [periplasm]

676. ijo1366_ECOLI_1529_FACOAL100t2pp_nottransport
   ATP [cytosol] + CoA [cytosol] + H+ [periplasm] + dca [periplasm] → PPi [cytosol] + AMP [cytosol] + H+ [cytosol] + Decanoyl-CoA [cytosol]

677. ijo1366_T_ECOLI_1454_ACGAL1Ptex
   acgal1p [extracellular space] ⇌ acgal1p [periplasm]

678. ijo1366_T_ECOLI_1768_G3PCtex
   g3pc [extracellular space] ⇌ g3pc [periplasm]

679. ijo1366_T_ECOLI_1559_G3PCabcpp
   H2O [cytosol] + ATP [cytosol] + g3pc [periplasm] → ADP [cytosol] + Phosphate [cytosol] + H+ [cytosol] + g3pc [cytosol]

680. ijo1366_T_ECOLI_1500_ARBtex
   arab-L [extracellular space] ⇌ arab-L [periplasm]

681. ijo1366_T_ECOLI_1502_ARBt2rpp
   H+ [periplasm] + arab-L [periplasm] ⇌ H+ [cytosol] + arab-L [cytosol]

682. ijo1366_T_ECOLI_1499_ARBt3ipp
   H+ [periplasm] + arab-L [cytosol] → H+ [cytosol] + arab-L [periplasm]

683. ijo1366_T_ECOLI_1501_ARBabcpp
   H2O [cytosol] + ATP [cytosol] + arab-L [periplasm] → ADP [cytosol] + Phosphate [cytosol] + H+ [cytosol] + arab-L [cytosol]

684. T_ECOLI_1503_ARBTNtonex
   H+ [periplasm] + arbtn [extracellular space] → H+ [cytosol] + arbtn [periplasm]

685. T_ECOLI_1504_ARBTNabcpp
   H2O [cytosol] + ATP [cytosol] + arbtn [periplasm] → ADP [cytosol] + Phosphate [cytosol] + H+ [cytosol] + arbtn [cytosol]

686. ijo1366_T_ECOLI_1449_ACACtex
   acac [extracellular space] ⇌ acac [periplasm]

687. ijo1366_T_ECOLI_1450_ACACt2pp
   H+ [periplasm] + acac [periplasm] ⇌ H+ [cytosol] + acac [cytosol]

688. ijo1366_T_ECOLI_1601_PA161abcpp
   H2O [cytosol] + ATP [cytosol] + 1,2-dihexadec-9-enoyl-sn-glycerol 3-phosphate [cytosol] → ADP [cytosol] + Phosphate [cytosol] + H+ [cytosol] + pa161 [periplasm]

689. ijo1366_T_ECOLI_1518_ASPtex
   asp-L [extracellular space] ⇌ asp-L [periplasm]

690. ijo1366_T_ECOLI_1520_ASPt2_3pp
   asp-L [periplasm] + 3 H+ [periplasm] → L-Aspartate [cytosol] + 3 H+ [cytosol]

691. ijo1366_ASPt2pp_copy2
   asp-L [periplasm] + H+ [periplasm] ⇌ L-Aspartate [cytosol] + H+ [cytosol]

692. ijo1366_T_ECOLI_1522_ASPt2pp
   asp-L [periplasm] + H+ [periplasm] → L-Aspartate [cytosol] + H+ [cytosol]

693. ijo1366_T_ECOLI_1519_ASPt2_2pp
   asp-L [periplasm] + 2 H+ [periplasm] → L-Aspartate [cytosol] + 2 H+ [cytosol]

694. ijo1366_T_ECOLI_1521_ASPabcpp
   H2O [cytosol] + ATP [cytosol] + asp-L [periplasm] → ADP [cytosol] + Phosphate [cytosol] + L-Aspartate [cytosol] + H+ [cytosol]

695. T_ECOLI_1953_METSOX1tex
   metsox-S-L [extracellular space] ⇌ metsox-S-L [periplasm]

696. T_ECOLI_1590_METSOX1abcpp
   H2O [cytosol] + ATP [cytosol] + metsox-S-L [periplasm] → ADP [cytosol] + Phosphate [cytosol] + H+ [cytosol] + metsox-S-L [cytosol]

697. ijo1366_T_ECOLI_1620_PGP141abcpp
   H2O [cytosol] + ATP [cytosol] + Phosphatidylglycerophosphate (ditetradec-7-enoyl, n-C14:1) [cytosol] → ADP [cytosol] + Phosphate [cytosol] + H+ [cytosol] + pgp141 [periplasm]

698. ijo1366_T_ECOLI_1923_D_LACtex
   D-Lactate [extracellular space] ⇌ lac-D [periplasm]

699. ijo1366_T_ECOLI_1850_D_LACt2pp
   H+ [periplasm] + lac-D [periplasm] ⇌ H+ [cytosol] + lac-D [cytosol]

700. ijo1366_T_ECOLI_1431_34dhpactex
   34dhpac [extracellular space] ⇌ 34dhpac [periplasm]

701. ijo1366_T_ECOLI_1679_CUtex
   cu [extracellular space] ⇌ cu [periplasm]

702. ijo1366_T_ECOLI_1386_12DGR180tipp
   12dgr180 [periplasm] → 1,2-Diacyl-sn-glycerol (dioctadecanoyl, n-C18:0) [cytosol]

703. ijo1366_T_ECOLI_1405_2AGPE140tipp
   2agpe140 [periplasm] → 2-Acyl-sn-glycero-3-phosphoethanolamine (n-C14:0) [cytosol]

704. ijo1366_T_ECOLI_1645_BUTSO3tex
   butso3 [extracellular space] ⇌ butso3 [periplasm]

705. ijo1366_T_ECOLI_1523_BUTSO3abcpp
   H2O [cytosol] + ATP [cytosol] + butso3 [periplasm] → ADP [cytosol] + Phosphate [cytosol] + H+ [cytosol] + Butanesulfonate [cytosol]

706. ijo1366_T_ECOLI_1716_DUMPtex
   dump [extracellular space] ⇌ dump [periplasm]

707. ijo1366_T_ECOLI_1993_OCDCAtexi
   ocdca [extracellular space] → ocdca [periplasm]

708. ijo1366_ECOLI_1534_FACOAL180t2pp_nottransport
   ATP [cytosol] + CoA [cytosol] + H+ [periplasm] + ocdca [periplasm] → PPi [cytosol] + AMP [cytosol] + H+ [cytosol] + stcoa [cytosol]

709. ijo1366_T_ECOLI_2042_THMDtex
   thymd [extracellular space] ⇌ thymd [periplasm]

710. ijo1366_T_ECOLI_1883_THMDt2pp
   H+ [periplasm] + thymd [periplasm] → H+ [cytosol] + thymd [cytosol]

711. ijo1366_T_ECOLI_1884_THMDt2rpp
   H+ [periplasm] + thymd [periplasm] ⇌ H+ [cytosol] + thymd [cytosol]

712. 3-hydroxypropionate transport via diffusion (extracellular to periplasm) (ijo1366_3HPPtex)
   3-Hydroxypropanoate; C01013 [extracellular space] ⇌ 3-Hydroxypropanoate; C01013 [periplasm]

713. 3-hydroxypropionate transport via proton symport (periplasm) (ijo1366_3HPPtpp)
   H+ [cytosol] + 3hpp [cytosol] → 3-Hydroxypropanoate; C01013 [periplasm] + H+ [periplasm]

714. 5-Methylthio-D-ribose transport via proton diffusion (extracellular to periplasm) (ijo1366_5MTRtex)
   5-Methylthio-D-ribose; C03089 [extracellular space] ⇌ 5-Methylthio-D-ribose; C03089 [periplasm]

715. 5-Methylthio-D-ribose transport via proton symport (periplasm) (ijo1366_5MTRtpp)
   H+ [cytosol] + 5mtr [cytosol] → 5-Methylthio-D-ribose; C03089 [periplasm] + H+ [periplasm]

716. Arabinose modified core oligosaccharide lipid A transport via ABC system (periplasm to extracellular) (ijo1366_ACOLIPAabctex)
   H2O [cytosol] + ATP [cytosol] + acolipa [periplasm] → ADP [cytosol] + Phosphate [cytosol] + H+ [cytosol] + acolipa [extracellular space]

717. Aerobactin transport via ton system (extracellular) (ijo1366_ARBTNtonex)
   H+ [periplasm] + Aerobactin [extracellular space] → H+ [cytosol] + Aerobactin [periplasm]

718. Aerobactin transport via ABC system (periplasm) (ijo1366_ARBTNabcpp)
   H2O [cytosol] + ATP [cytosol] + Aerobactin [periplasm] → ADP [cytosol] + Phosphate [cytosol] + H+ [cytosol] + Aerobactin [cytosol]

719. Arbutin transport via diffusion (extracellular to periplasm) (ijo1366_ARBTtex)
   Arbutin; C06186 [extracellular space] → Arbutin; C06186 [periplasm]

720. Arbutin transport via PEP:Pyr PTS (periplasm) (ijo1366_ARBTptspp)
   Phosphoenolpyruvate [cytosol] + Arbutin; C06186 [periplasm] → Pyruvate [cytosol] + arbt6p [cytosol]

721. Biotin transport via diffusion (extracellular to periplasm) (ijo1366_BTNtex)
   Biotin; C00120 [extracellular space] ⇌ Biotin; C00120 [periplasm]

722. Biotin transport via proton symport (periplasm) (ijo1366_BTNt2ipp)
   H+ [periplasm] + Biotin; C00120 [periplasm] → H+ [cytosol] + btn [cytosol]

723. Chitobiose transport via diffusion (extracellular to periplasm) (ijo1366_CHTBStex)
   N,N'-diacetylchitobiose; C01674 [extracellular space] ⇌ N,N'-diacetylchitobiose; C01674 [periplasm]

724. Chitobiose transport via PEP:Pyr PTS (periplasm) (ijo1366_CHTBSptspp)
   Phosphoenolpyruvate [cytosol] + N,N'-diacetylchitobiose; C01674 [periplasm] → Pyruvate [cytosol] + Diacetylchitobiose-6-phosphate [cytosol]

725. Chloride (Cl-1) transport via diffusion (extracellular to periplasm) (ijo1366_CLtex)
   Chloride; C00698 [extracellular space] ⇌ Chloride; C00698 [periplasm]

726. Chloride transport out via proton antiport (2:1) (periplasm) (ijo1366_CLt3_2pp)
   H+ [cytosol] + 2 Chloride; C00698 [periplasm] → H+ [periplasm] + 2 cl [cytosol]

727. Core oligosaccharide lipid A diphosphate transport via ABC system (periplasm to extracellular) (ijo1366_COLIPAPabctex)
   H2O [cytosol] + ATP [cytosol] + Core oligosaccharide lipid A diphosphate [periplasm] → ADP [cytosol] + Phosphate [cytosol] + H+ [cytosol] + Core oligosaccharide lipid A diphosphate [extracellular space]

728. Enterobacterial common antigen (x4) core oligosaccharide lipid A transport via ABC system (periplasm to extracellular) (ijo1366_ECA4COLIPAabctex)
   H2O [cytosol] + ATP [cytosol] + eca4colipa [periplasm] → ADP [cytosol] + Phosphate [cytosol] + H+ [cytosol] + eca4colipa [extracellular space]

729. Phosphoethanolamine lipid A transport via ABC system (periplasm to extracellular) (ijo1366_ENLIPAabctex)
   H2O [cytosol] + ATP [cytosol] + enlipa [periplasm] → ADP [cytosol] + Phosphate [cytosol] + H+ [cytosol] + enlipa [extracellular space]

730. Fe(III)hydroxamate unloaded secretion (ijo1366_FE3HOXUtex)
   H+ [periplasm] + fe3hox-un [cytosol] → H+ [cytosol] + fe3hox-un [periplasm]

731. Ferrichrome (minus Fe) secretion (to periplasm) (ijo1366_FECRMUtpp)
   H+ [periplasm] + fecrm-un [cytosol] → H+ [cytosol] + fecrm-un [periplasm]

732. Ferroxamine (minus Fe3) secretion (to periplasm) (ijo1366_FEOXAMUtpp)
   H+ [periplasm] + feoxam-un [cytosol] → H+ [cytosol] + feoxam-un [periplasm]

733. L-galactonate transport via diffusion (extracellular to periplasm) (ijo1366_GALCTNLtex)
   L-Galactonate; C15930 [extracellular space] ⇌ L-Galactonate; C15930 [periplasm]

734. L-galactonate transport via proton symport (periplasm) (ijo1366_GALCTNLt2pp)
   H+ [periplasm] + L-Galactonate; C15930 [periplasm] → H+ [cytosol] + galctn-L [cytosol]

735. L-alanyl-D-glutamate transport via diffusion (extracellular to periplasm) (ijo1366_LALADGLUtex)
   L-alanine-D-glutamate [extracellular space] ⇌ L-alanine-D-glutamate [periplasm]

736. L-alanyl-D-glutamate transport in via proton symport (periplasm) (ijo1366_LALADGLUtpp)
   H+ [periplasm] + L-alanine-D-glutamate [periplasm] → H+ [cytosol] + L-alanine-D-glutamate [cytosol]

737. L-alanyl-L-glutamate transport via diffusion (extracellular to periplasm) (ijo1366_LALALGLUtex)
   L-alanine-L-glutamate [extracellular space] ⇌ L-alanine-L-glutamate [periplasm]

738. L-alanyl-L-glutamate transport in via proton symport (periplasm) (ijo1366_LALALGLUtpp)
   H+ [periplasm] + L-alanine-L-glutamate [periplasm] → H+ [cytosol] + L-alanine-L-glutamate [cytosol]

739. Lipoate transport via diffusion (extracellular to periplasm) (ijo1366_LIPOtex)
   Lipoate; C00725 [extracellular space] ⇌ Lipoate; C00725 [periplasm]

740. Lipoate transport via proton symport (periplasm) (ijo1366_LIPOt2pp)
   H+ [periplasm] + Lipoate; C00725 [periplasm] → H+ [cytosol] + lipoate [cytosol]

741. Methanol transport via diffusion (extracellular to periplasm) (ijo1366_MEOHtex)
   Methanol; C00132 [extracellular space] ⇌ Methanol; C00132 [periplasm]

742. Methanol reversible transport via diffusion (periplasm) (ijo1366_MEOHtrpp)
   Methanol; C00132 [periplasm] ⇌ meoh [cytosol]

743. L-methionine S-oxide diffusion (extracellular) (ijo1366_METSOX1tex)
   metsox_S__L_e; L-Methionine Sulfoxide [extracellular space] ⇌ metsox_S__L_p; L-Methionine Sulfoxide [periplasm]

744. L-methionine S-oxide transport via ABC system (periplasm) (ijo1366_METSOX1abcpp)
   H2O [cytosol] + ATP [cytosol] + metsox_S__L_p; L-Methionine Sulfoxide [periplasm] → ADP [cytosol] + Phosphate [cytosol] + H+ [cytosol] + metsox-S-L [cytosol]

745. Murein polymerizing transglycosylase (ijo1366_MPTG)
   2 uaagmda [cytosol] → 2 H+ [cytosol] + 2 udcpdp [cytosol] + murein5p5p [periplasm]

746. Pyridoxamine transport via diffusion (extracellular) (ijo1366_PYDAMtex)
   Pyridoxamine; C00534 [extracellular space] ⇌ Pyridoxamine; C00534 [periplasm]

747. Pyridoxamine import (ijo1366_PYDAMtpp)
   Pyridoxamine; C00534 [periplasm] → pydam [cytosol]

748. Pyridoxine transport via diffusion (extracellular) (ijo1366_PYDXNtex)
   Pyridoxine; C00314 [extracellular space] ⇌ Pyridoxine; C00314 [periplasm]

749. Pyridoxine import (ijo1366_PYDXNtpp)
   Pyridoxine; C00314 [periplasm] → pydxn [cytosol]

750. Pyridoxal transport via diffusion (extracellular) (ijo1366_PYDXtex)
   Pyridoxal; C00250 [extracellular space] ⇌ Pyridoxal; C00250 [periplasm]

751. Pyridoxal import (ijo1366_PYDXtpp)
   Pyridoxal; C00250 [periplasm] → pydx [cytosol]

752. Quinate transport via diffusion (extracellular to periplasm) (ijo1366_QUIN2tex)
   Quinate; C00296 [extracellular space] ⇌ Quinate; C00296 [periplasm]

753. Quinate transport (periplasm) (ijo1366_QUIN2tpp)
   Quinate; C00296 [periplasm] ⇌ quin [cytosol]

754. D-tartrate transport via diffusion (extracellular to periplasm) (ijo1366_TARTRDtex)
   D-tartrate; C02107 [extracellular space] ⇌ D-tartrate; C02107 [periplasm]

755. D-tartrate transport via proton symport (3 H) (periplasm) (ijo1366_TARTt2_3pp)
   3 H+ [periplasm] + D-tartrate; C02107 [periplasm] → 3 H+ [cytosol] + tartr-D [cytosol]

756. ijo1366_T_ECOLI_1526_CD2abcpp
   H2O [cytosol] + ATP [cytosol] + cd2 [cytosol] → ADP [cytosol] + Phosphate [cytosol] + H+ [cytosol] + cd2 [periplasm]

757. ijo1366_T_ECOLI_1653_CD2tpp
   cd2 [periplasm] → cd2 [cytosol]

758. ijo1366_T_ECOLI_1651_CD2t3pp
   H+ [periplasm] + cd2 [cytosol] → H+ [cytosol] + cd2 [periplasm]

759. ijo1366_T_ECOLI_1672_CRNt8pp
   crn [periplasm] + crn-D [cytosol] → crn [cytosol] + crn-D [periplasm]

760. ijo1366_T_ECOLI_1542_CRNDabcpp
   H2O [cytosol] + ATP [cytosol] + crn-D [periplasm] → ADP [cytosol] + Phosphate [cytosol] + H+ [cytosol] + crn-D [cytosol]

761. ijo1366_T_ECOLI_1670_CRNDt2rpp
   H+ [periplasm] + crn-D [periplasm] ⇌ H+ [cytosol] + crn-D [cytosol]

762. Chloramphenicol transport via diffusion (extracellular to periplasm) (ijo1366_CMtex)
   Chloramphenicol; C00918 [extracellular space] ⇌ Chloramphenicol; C00918 [periplasm]

763. Chloramphenicol transport via TolC system (ijo1366_CMtpp)
   H+ [periplasm] + Chloramphenicol; C00918 [periplasm] → H+ [cytosol] + Chloramphenicol; C00918 [extracellular space]

764. Doxorubicin transport via diffusion (extracellular to periplasm) (ijo1366_DOXRBCNtex)
   Doxorubicin; C01661 [extracellular space] ⇌ Doxorubicin; C01661 [periplasm]

765. Doxorubicin transport via TolC system (ijo1366_DOXRBCNtpp)
   H+ [periplasm] + Doxorubicin; C01661 [periplasm] → H+ [cytosol] + Doxorubicin; C01661 [extracellular space]

766. Fusidic acid transport via diffusion (extracellular to periplasm) (ijo1366_FUSAtex)
   Fusidic acid; C06694 [extracellular space] ⇌ Fusidic acid; C06694 [periplasm]

767. Fusidic acid transport via TolC system (ijo1366_FUSAtpp)
   H+ [periplasm] + Fusidic acid; C06694 [periplasm] → H+ [cytosol] + Fusidic acid; C06694 [extracellular space]

768. Minocycline transport via diffusion (extracellular to periplasm) (ijo1366_MINCYCtex)
   Minocycline; C07225 [extracellular space] ⇌ Minocycline; C07225 [periplasm]

769. Minocycline transport via TolC system (ijo1366_MINCYCtpp)
   H+ [periplasm] + Minocycline; C07225 [periplasm] → H+ [cytosol] + Minocycline; C07225 [extracellular space]

770. Novobiocin transport via diffusion (extracellular to periplasm) (ijo1366_NOVBCNtex)
   Novobiocin; C05080 [extracellular space] ⇌ Novobiocin; C05080 [periplasm]

771. Novobiocin transport via TolC system (ijo1366_NOVBCNtpp)
   H+ [periplasm] + Novobiocin; C05080 [periplasm] → H+ [cytosol] + Novobiocin; C05080 [extracellular space]

772. Rifampin transport via diffusion (extracellular to periplasm) (ijo1366_RFAMPtex)
   Rifampin; C06688 [extracellular space] ⇌ Rifampin; C06688 [periplasm]

773. Rifampin transport via TolC system (ijo1366_RFAMPtpp)
   H+ [periplasm] + Rifampin; C06688 [periplasm] → H+ [cytosol] + Rifampin; C06688 [extracellular space]

774. Tetracycline transport via diffusion (extracellular to periplasm) (ijo1366_TTRCYCtex)
   Tetracycline; C06570 [extracellular space] ⇌ Tetracycline; C06570 [periplasm]

775. Tetracycline transport via TolC system (ijo1366_TTRCYCtpp)
   H+ [periplasm] + Tetracycline; C06570 [periplasm] → H+ [cytosol] + Tetracycline; C06570 [extracellular space]